Fatty acid biosynthesis in an organism or community that the file does not name
Subsystem of allWorkspace (diCenzo-GC/Tn-Core), a genome-scale metabolic model of an organism or community that the file does not name. It holds 38 reactions and 37 genes.
The model file names no subsystems; reactions are grouped by the subsystem or pathway that their identifiers have in BiGG, VMH, KEGG or MetaCyc, so a group may be only a fragment of its pathway.

reaction | equation | compartment | EC | gene rule | PMID
(3R)-3-Hydroxybutanoyl-[acyl-carrier-protein] hydro-lyase | D-3-Hydroxyhexanoyl-[acp] <-> H2O + (2E)-Hexenoyl-[acp] | cytosol | 2.3.1.85, 2.3.1.86, 4.2.1.58 | smc02092 or smc00328 | -
Hexanoyl-[acyl-carrier protein]:oxoacyl- and enoyl-reducing and | H+ + NADPH + (2E)-Hexenoyl-[acp] -> NADP + Hexanoyl-ACP | cytosol | 1.3.1.10, 1.3.1.39, 2.3.1.85 | smb20493 | -
hexanoyl-[acyl-carrier protein]:malonyl-[acyl-carrier-protein] | H+ + Malonyl-acyl-carrierprotein- + Hexanoyl-ACP -> CO2 + ACP + 3-oxooctanoyl-acp | cytosol | 2.3.1.179, 2.3.1.180, 2.3.1.41 | (smc01785 and (smc00574 or smc04273 or smc04275)) or smc00327 | -
(3R)-3-Hydroxyoctanoyl-[acyl-carrier-protein]:NADP+ oxidoreductase | NADP + (R)-3-Hydroxyoctanoyl-[acyl-carrier protein] <-> H+ + NADPH + 3-oxooctanoyl-acp | cytosol | 1.1.1.100, 2.3.1.85, 2.3.1.86 | smc02522 or smc00778 or smc00264 or smb20871 or sma1629 or sma1398 or smc02037 or smc00372 or smc01157 or smc00136 or smc01571 or sma2019 or smc00572 or smc04391 or smc02041 or smb21474 or sma2165 or sma1367 or smb20210 or smc01991 or sma1629 or smc00268 or smc00880 | -
dodecanoyl-[acyl-carrier-protein]:malonyl-[acyl-carrier-protein] | H+ + Malonyl-acyl-carrierprotein- + Dodecanoyl-ACP <-> CO2 + ACP + 3-oxotetradecanoyl-acp | cytosol | 2.3.1.179, 2.3.1.180, 2.3.1.41 | (smc01785 and (smc00574 or smc04273 or smc04275)) or smc00327 | -
(3R)-3-Hydroxytetradecanoyl-[acyl-carrier-protein]:NADP+ | NADP + HMA <-> H+ + NADPH + 3-oxotetradecanoyl-acp | cytosol | 1.1.1.100, 2.3.1.85, 2.3.1.86 | smc02522 or smc00778 or smc00264 or smb20871 or sma1629 or sma1398 or smc02037 or smc00372 or smc01157 or smc00136 or smc01571 or sma2019 or smc00572 or smc04391 or smc02041 or smb21474 or sma2165 or sma1367 or smb20210 or smc01991 or sma1629 or smc00268 or smc00880 | -
acetyl-CoA:[acyl-carrier-protein] S-acetyltransferase | Acetyl-CoA + ACP <-> CoA + Acetyl-ACP | cytosol | 2.3.1.179, 2.3.1.180, 2.3.1.38 | (smc01785 and (smc00574 or smc04273 or smc04275)) or smc00327 | -
Acyl-[acyl-carrier-protein]:malonyl-[acyl-carrier-protein] | H+ + Malonyl-acyl-carrierprotein- + Acetyl-ACP <-> CO2 + ACP + Acetoacetyl-ACP | cytosol | 2.3.1.179, 2.3.1.180, 2.3.1.41 | (smc01785 and (smc00574 or smc04273 or smc04275)) or smc00327 | -
(3R)-3-Hydroxybutanoyl-[acyl-carrier protein]:NADP+ oxidoreductase | NADP + (R)-3-Hydroxybutanoyl-[acyl-carrier protein] <-> H+ + NADPH + Acetoacetyl-ACP | cytosol | 1.1.1.100, 2.3.1.85, 2.3.1.86 | smc02522 or smc00778 or smc00264 or smb20871 or sma1629 or sma1398 or smc02037 or smc00372 or smc01157 or smc00136 or smc01571 or sma2019 or smc00572 or smc04391 or smc02041 or smb21474 or sma2165 or sma1367 or smb20210 or smc01991 or sma1629 or smc00268 or smc00880 | -
malonyl-ACP:[acyl-carrier-protein] transferase | ACP + Malonyl-CoA <-> CoA + Malonyl-acyl-carrierprotein- | cytosol | 2.3.1.39, 2.3.1.85, 2.3.1.86 | smc00571 | -
butyryl-[acyl-carrier protein]:malonyl-[acyl-carrier-protein] | H+ + Malonyl-acyl-carrierprotein- + Butyryl-ACP -> CO2 + ACP + 3-Oxohexanoyl-[acp] | cytosol | 2.3.1.179, 2.3.1.180, 2.3.1.41 | (smc01785 and (smc00574 or smc04273 or smc04275)) or smc00327 | -
(3R)-3-Hydroxyhexanoyl-[acyl-carrier-protein]:NADP+ oxidoreductase | NADP + D-3-Hydroxyhexanoyl-[acp] <-> H+ + NADPH + 3-Oxohexanoyl-[acp] | cytosol | 1.1.1.100, 2.3.1.85, 2.3.1.86 | smc02522 or smc00778 or smc00264 or smb20871 or sma1629 or sma1398 or smc02037 or smc00372 or smc01157 or smc00136 or smc01571 or sma2019 or smc00572 or smc04391 or smc02041 or smb21474 or sma2165 or sma1367 or smb20210 or smc01991 or sma1629 or smc00268 or smc00880 | -
Decanoyl-[acyl-carrier protein]:malonyl-[acyl-carrier-protein] | H+ + Malonyl-acyl-carrierprotein- + Decanoyl-ACP -> CO2 + ACP + 3-oxododecanoyl-acp | cytosol | 2.3.1.179, 2.3.1.180, 2.3.1.41 | (smc01785 and (smc00574 or smc04273 or smc04275)) or smc00327 | -
(3R)-3-Hydroxydodecanoyl-[acyl-carrier-protein]:NADP+ oxidoreductase | NADP + D-3-Hydroxydodecanoyl-[acp] <-> H+ + NADPH + 3-oxododecanoyl-acp | cytosol | 1.1.1.100, 2.3.1.85, 2.3.1.86 | smc02522 or smc00778 or smc00264 or smb20871 or sma1629 or sma1398 or smc02037 or smc00372 or smc01157 or smc00136 or smc01571 or sma2019 or smc00572 or smc04391 or smc02041 or smb21474 or sma2165 or sma1367 or smb20210 or smc01991 or sma1629 or smc00268 or smc00880 | -
Tetradecanoyl-[acyl-carrier protein]:malonyl-[acyl-carrier-protein] | H+ + Malonyl-acyl-carrierprotein- + Myristoyl-ACP -> CO2 + ACP + 3-oxohexadecanoyl-acp | cytosol | 2.3.1.179, 2.3.1.180, 2.3.1.41 | (smc01785 and (smc00574 or smc04273 or smc04275)) or smc00327 | -
(3R)-3-Hydroxypalmitoyl-[acyl-carrier-protein]:NADP+ oxidoreductase | NADP + R-3-hydroxypalmitoyl-acyl-carrierprotein- <-> H+ + NADPH + 3-oxohexadecanoyl-acp | cytosol | 1.1.1.100, 2.3.1.85, 2.3.1.86 | smc02522 or smc00778 or smc00264 or smb20871 or sma1629 or sma1398 or smc02037 or smc00372 or smc01157 or smc00136 or smc01571 or sma2019 or smc00572 or smc04391 or smc02041 or smb21474 or sma2165 or sma1367 or smb20210 or smc01991 or sma1629 or smc00268 or smc00880 | -
Octanoyl-[acyl-carrier protein]:malonyl-[acyl-carrier-protein] | H+ + Malonyl-acyl-carrierprotein- + Octanoyl-ACP -> CO2 + ACP + 3-oxodecanoyl-acp | cytosol | 2.3.1.179, 2.3.1.180, 2.3.1.41 | (smc01785 and (smc00574 or smc04273 or smc04275)) or smc00327 | -
(3R)-3-Hydroxydecanoyl-[acyl-carrier-protein]:NADP+ oxidoreductase | NADP + (R)-3-Hydroxydecanoyl-[acyl-carrier protein] <-> H+ + NADPH + 3-oxodecanoyl-acp | cytosol | 1.1.1.100, 2.3.1.85, 2.3.1.86 | smc02522 or smc00778 or smc00264 or smb20871 or sma1629 or sma1398 or smc02037 or smc00372 or smc01157 or smc00136 or smc01571 or sma2019 or smc00572 or smc04391 or smc02041 or smb21474 or sma2165 or sma1367 or smb20210 or smc01991 or sma1629 or smc00268 or smc00880 | -
Hexanoyl-[acyl-carrier protein]:malonyl-CoA | H+ + NADH + (2E)-Hexenoyl-[acp] -> NAD + Hexanoyl-ACP | cytosol | 1.3.1.9, 2.3.1.86 | smc00005 or smc00326 | -
(3R)-3-Hydroxypalmitoyl-[acyl-carrier-protein] hydro-lyase | HMA <-> H2O + (2E)-Tetradecenoyl-[acp] | cytosol | 2.3.1.85, 2.3.1.86, 4.2.1.59 | smc02092 or smc00328 | -
Tetradecanoyl-[acyl-carrier protein]:malonyl-CoA | NADP + Myristoyl-ACP <-> H+ + NADPH + (2E)-Tetradecenoyl-[acp] | cytosol | 1.3.1.10, 2.3.1.85 | smb20493 | -
Tetradecanoyl-[acyl-carrier protein]:malonyl-CoA | H+ + NADH + (2E)-Tetradecenoyl-[acp] -> NAD + Myristoyl-ACP | cytosol | 1.3.1.9, 2.3.1.86 | smc00005 or smc00326 | -
(3R)-3-Hydroxybutanoyl-[acyl-carrier-protein] hydro-lyase | (R)-3-Hydroxyoctanoyl-[acyl-carrier protein] <-> H2O + (2E)-Octenoyl-[acp] | cytosol | 2.3.1.85, 2.3.1.86, 4.2.1.58 | smc00328 or smc02092 | -
Octanoyl-[acyl-carrier protein]:malonyl-CoA | H+ + NADH + (2E)-Octenoyl-[acp] -> NAD + Octanoyl-ACP | cytosol | 1.3.1.9, 2.3.1.86 | smc00005 or smc00326 | -
Octanoyl-[acyl-carrier protein]:malonyl-CoA | H+ + NADPH + (2E)-Octenoyl-[acp] -> NADP + Octanoyl-ACP | cytosol | 1.3.1.10, 1.3.1.39, 2.3.1.85 | smb20493 | -
(3R)-3-Hydroxybutanoyl-[acyl-carrier-protein] hydro-lyase | (R)-3-Hydroxybutanoyl-[acyl-carrier protein] <-> H2O + But-2-enoyl-[acyl-carrier protein] | cytosol | 4.2.1.58 | smc02092 or smc00328 | -
Butyryl-[acyl-carrier protein]:malonyl-CoA | H+ + NADH + But-2-enoyl-[acyl-carrier protein] -> NAD + Butyryl-ACP | cytosol | 1.3.1.9, 2.3.1.86 | smc00005 or smc00326 | -
Butyryl-[acyl-carrier protein]:malonyl-CoA | H+ + NADPH + But-2-enoyl-[acyl-carrier protein] -> NADP + Butyryl-ACP | cytosol | 1.3.1.10 | smb20493 | -
(3R)-3-Hydroxybutanoyl-[acyl-carrier-protein] hydro-lyase | (R)-3-Hydroxydecanoyl-[acyl-carrier protein] <-> H2O + (2E)-Decenoyl-[acp] | cytosol | 2.3.1.85, 2.3.1.86, 4.2.1.58 | smc00328 or smc02092 | -
Decanoyl-[acyl-carrier protein]:malonyl-CoA | H+ + NADPH + (2E)-Decenoyl-[acp] -> NADP + Decanoyl-ACP | cytosol | 1.3.1.10, 2.3.1.85 | smb20493 | -
Decanoyl-[acyl-carrier protein]:malonyl-CoA | H+ + NADH + (2E)-Decenoyl-[acp] -> NAD + Decanoyl-ACP | cytosol | 1.3.1.9, 2.3.1.86 | smc00005 or smc00326 | -
Palmitate:CoA ligase (AMP-forming) | H+ + ATP + CoA + Palmitate -> PPi + AMP + Palmitoyl-CoA | cytosol | 6.2.1.3 | smc00592 or smc02162 or smc00965 or smc00261 | -
(3R)-3-Hydroxypalmitoyl-[acyl-carrier-protein] hydro-lyase | R-3-hydroxypalmitoyl-acyl-carrierprotein- <-> H2O + (2E)-Hexadecenoyl-[acp] | cytosol | 2.3.1.85, 2.3.1.86, 4.2.1.61 | smc00328 or smc02092 | -
Hexadecanoyl-[acyl-carrier protein]:malonyl-CoA | H+ + NADH + (2E)-Hexadecenoyl-[acp] -> NAD + hexadecanoyl-acp | cytosol | 1.3.1.9, 2.3.1.86 | smc00005 or smc00326 | -
Hexadecanoyl-[acyl-carrier protein:malonyl-CoA | H+ + NADPH + (2E)-Hexadecenoyl-[acp] -> NADP + hexadecanoyl-acp | cytosol | 1.3.1.10, 2.3.1.85 | smb20493 | -
(3R)-3-Hydroxybutanoyl-[acyl-carrier-protein] hydro-lyase | D-3-Hydroxydodecanoyl-[acp] <-> H2O + (2E)-Dodecenoyl-[acp] | cytosol | 2.3.1.85, 2.3.1.86, 4.2.1.58 | smc02092 or smc00328 | -
Dodecanoyl-[acyl-carrier protein]:malonyl-CoA | H+ + NADH + (2E)-Dodecenoyl-[acp] -> NAD + Dodecanoyl-ACP | cytosol | 1.3.1.9, 2.3.1.86 | smc00005 or smc00326 | -
Dodecanoyl-[acyl-carrier protein]: malonyl-CoA | H+ + NADPH + (2E)-Dodecenoyl-[acp] -> NADP + Dodecanoyl-ACP | cytosol | 1.3.1.10, 1.3.1.39, 2.3.1.85 | smb20493 | -